Path2Models BMID000000142347: Pentose phosphate pathway
Organism: Aequorivita sublithincola (strain DSM 14238 / LMG 21431 / ACAM 643 / 9-3)
13 reactions and 11 genes.
The model assigns no subsystems; reactions are grouped by the KEGG pathway of their KEGG reaction, so a group may be only a fragment of its pathway. Arrows are two-way because the pipeline did not curate directions.

- D-fructofuranose 1,6-bisphosphate(4-) ⇌ D-glyceraldehyde 3-phosphate + glycerone phosphate in the intracellular. D-fructose-1,6-bisphosphate D-glyceraldehyde-3-phosphate-lyase (glycerone-phosphate-forming) (EC 4.1.2.13), encoded by Aeqsu_0528. KEGG R01068, R01070.
- D-glyceraldehyde 3-phosphate + acetaldehyde ⇌ 2-deoxy-D-ribofuranose 5-phosphate(2-) in the intracellular. 2-deoxy-D-ribose-5-phosphate acetaldehyde-lyase (D-glyceraldehyde-3-phosphate-forming) (EC 4.1.2.4), encoded by Aeqsu_0155. KEGG R01066.
- sedoheptulose 7-phosphate(2-) + D-glyceraldehyde 3-phosphate ⇌ D-xylulose 5-phosphate(2-) + D-ribose 5-phosphate in the intracellular. Sedoheptulose-7-phosphate:D-glyceraldehyde-3-phosphate glycolaldehyde transferase (EC 2.2.1.1), encoded by Aeqsu_0286 or Aeqsu_0287. KEGG R01641.
- H(+) + AMP + 5-phosphoribosyl diphosphate ⇌ ATP + D-ribose 5-phosphate in the intracellular. ATP:D-ribose-5-phosphate diphosphotransferase (EC 2.7.6.1), encoded by Aeqsu_1024. KEGG R01049.
- D-ribulose 5-phosphate(2-) ⇌ D-ribose 5-phosphate in the intracellular. D-ribose-5-phosphate aldose-ketose-isomerase (EC 5.3.1.20, 5.3.1.6), encoded by Aeqsu_1240. KEGG R01056.
- D-xylulose 5-phosphate(2-) ⇌ D-ribulose 5-phosphate(2-) in the intracellular. D-Ribulose-5-phosphate 3-epimerase (EC 5.1.3.1), encoded by Aeqsu_0541. KEGG R01529.
- D-xylulose 5-phosphate(2-) + D-erythrose 4-phosphate(2-) ⇌ D-glyceraldehyde 3-phosphate + beta-D-fructofuranose 6-phosphate(2-) in the intracellular. D-Fructose 6-phosphate:D-glyceraldehyde-3-phosphate glycolaldehyde transferase (EC 2.2.1.1), encoded by Aeqsu_0286 or Aeqsu_0287. KEGG R01067, R01830.
- D-erythrose 4-phosphate(2-) + beta-D-fructofuranose 6-phosphate(2-) ⇌ sedoheptulose 7-phosphate(2-) + D-glyceraldehyde 3-phosphate in the intracellular. sedoheptulose-7-phosphate:D-glyceraldehyde-3-phosphate glyceronetransferase (EC 2.2.1.2), encoded by Aeqsu_2471. KEGG R01827, R08575.
- H(+) + D-fructofuranose 1,6-bisphosphate(4-) + ADP ⇌ ATP + beta-D-fructofuranose 6-phosphate(2-) in the intracellular. ATP:D-fructose-6-phosphate 1-phosphotransferase (EC 2.7.1.11), encoded by Aeqsu_2541 or Aeqsu_1159. KEGG R00756, R04779.
- H2O + D-fructofuranose 1,6-bisphosphate(4-) ⇌ beta-D-fructofuranose 6-phosphate(2-) + phosphate in the intracellular. D-Fructose-1,6-bisphosphate 1-phosphohydrolase (EC 3.1.3.11), encoded by Aeqsu_1159 or Aeqsu_2541. KEGG R00762, R04780.
- beta-D-fructofuranose 6-phosphate(2-) ⇌ alpha-D-glucose 6-phosphate(2-) in the intracellular. alpha-D-Glucose 6-phosphate ketol-isomerase (EC 5.3.1.9), encoded by Aeqsu_2544. KEGG R02740.
- alpha-D-glucose 6-phosphate(2-) ⇌ beta-D-glucose 6-phosphate(2-) in the intracellular. alpha-D-Glucose 6-phosphate ketol-isomerase (EC 5.1.3.15, 5.3.1.9), encoded by Aeqsu_2544. KEGG R02739.
- H(+) + AMP + D-fructofuranose 1,6-bisphosphate(4-) ⇌ ADP + beta-D-fructofuranose 6-phosphate(2-) in the intracellular. ADP:D-fructose-6-phosphate 1-phosphotransferase (EC 2.7.1.146), encoded by Aeqsu_1159 or Aeqsu_2541. KEGG R05805, R09084.

Genes: Aeqsu_0528, Aeqsu_2541, Aeqsu_1159, Aeqsu_2544, Aeqsu_0155, Aeqsu_1024, Aeqsu_0286, Aeqsu_0287, Aeqsu_1240, Aeqsu_0541, Aeqsu_2471